Methionine Metabolism in Eubacterium ventriosum ATCC 27560
Subsystem of EMBL GEMs Eubacterium ventriosum ATCC 27560, a genome-scale metabolic model of Eubacterium ventriosum ATCC 27560. It holds 13 reactions and 8 genes.
The model file names no subsystems; reactions are grouped by the subsystem or pathway that their identifiers have in BiGG, VMH, KEGG or MetaCyc, so a group may be only a fragment of its pathway.

1. Adenosylhomocysteinase (AHCi), EC 3.3.1.1
   S-Adenosyl-L-homocysteine + H2O <-> Adenosine + L-Homocysteine  (cytosol)

2. Methionine synthase (METS), EC 2.1.1.13
   5-Methyltetrahydrofolate + L-Homocysteine -> H+ + L-Methionine + 5,6,7,8-Tetrahydrofolate  (cytosol)
   Genes: NQ558_RS09505 [WP_040446852_1]

3. Methionine adenosyltransferase (METAT), EC 2.5.1.6
   ATP + H2O + L-Methionine -> S-Adenosyl-L-methionine + Phosphate + Diphosphate  (cytosol)
   Genes: metK [WP_005358835_1]

4. S-adenosylhomocysteine nucleosidase (AHCYSNS), EC 3.2.2.9
   S-Adenosyl-L-homocysteine + H2O -> Adenine + S-Ribosyl-L-homocysteine  (cytosol)
   Genes: NQ558_RS02675 [WP_005361371_1]

5. S-ribosylhomocysteine cleavage enzyme (RHCCE), EC 4.4.1.21
   S-Ribosyl-L-homocysteine -> 4,5-dihydroxy-2,3-pentanedione + L-Homocysteine  (cytosol)
   Genes: NQ558_RS11705 [WP_005360041_1]

6. 4,5-dihydroxy-2,3-pentanedione cyclization (spontaneous) (DHPTDCs2)
   4,5-dihydroxy-2,3-pentanedione -> (2R,4S)-2-methyl-2,4-dihydroxydihydrofuran-3-one  (cytosol)
   Genes: none (spontaneous)

7. (2R,4S)-2-methyl-2,3,3,4-tetrahydroxytetrahydrofuran synthesis (spontaneous) (MTHTHFSs)
   H2O + (2R,4S)-2-methyl-2,4-dihydroxydihydrofuran-3-one -> (2R,4S)-2-methyl-2,3,3,4-tetrahydroxytetrahydrofuran  (cytosol)
   Genes: none (spontaneous)

8. Homoserine O trans acetylase (HSERTA), EC 2.3.1.31
   Acetyl-CoA + L-Homoserine <-> CoA + O Acetyl L homoserine  (cytosol)
   Genes: metA [WP_005358951_1] or NQ558_RS06535 [WP_005363658_1]

9. O acetylhomoserine  thiol  lyase (AHSERL2), EC 2.5.1.49
   Hydrogen sulfide + O Acetyl L homoserine -> Acetate + H+ + L-Homocysteine  (cytosol)
   Genes: NQ558_RS06535 [WP_005363658_1] or NQ558_RS07510 [WP_005364061_1]

10. Metb1 (METB1), EC 2.5.1.48
   L-Cysteine + O Acetyl L homoserine -> Acetate + L-Cystathionine + H+  (cytosol)

11. Cystathionine b-lyase (CYSTL), EC 4.4.1.8
   L-Cystathionine + H2O -> L-Homocysteine + Ammonium + Pyruvate  (cytosol)
   Genes: WP_084812520.1

12. Homoserine O-succinyltransferase (HSST), EC 2.3.1.46
   L-Homoserine + Succinyl-CoA -> CoA + O-Succinyl-L-homoserine  (cytosol)
   Genes: metA [WP_005358951_1]

13. O-succinylhomoserine lyase (H2S) (SHSL2r), EC 2.5.1.48
   Hydrogen sulfide + O-Succinyl-L-homoserine -> H+ + L-Homocysteine + Succinate  (cytosol)
   Genes: NQ558_RS06535 [WP_005363658_1]

Genes: NQ558_RS02675, NQ558_RS06535, NQ558_RS07510, WP_084812520.1, metA, metK, NQ558_RS09505, NQ558_RS11705